AGORA2 Sarcina nov ERR1022371: Folate metabolism
Organism: Sarcina nov ERR1022371
22 reactions and 17 genes.

1. 4-amino-4-deoxychorismate synthase (ADCS), EC 2.6.1.85
   chorismate + L-glutamine → 4-amino-4-deoxychorismate + L-glutamate  (cytosol)
   Genes: ERR1022371.contigs.RAST.CDS.1155 or ERR1022371.contigs.RAST.CDS.3282 or ERR1022371.contigs.RAST.CDS.1156

2. 4-aminobenzoate synthase (ADCL), EC 4.1.3.38
   4-amino-4-deoxychorismate → 4-Aminobenzoate + H+ + Pyruvate  (cytosol)
   Genes: ERR1022371.contigs.RAST.CDS.1157

3. dihydropteroate synthase (DHPS), EC 2.5.1.15
   2-Amino-4-hydroxy-6-hydroxymethyl-7,8-dihydropteridine + 4-Aminobenzoate → Dihydropteroate + H2O  (cytosol)
   Genes: ERR1022371.contigs.RAST.CDS.1160

4. dihydrofolate synthase (DHFS), EC 6.3.2.12
   ATP + Dihydropteroate + L-glutamate → ADP + 7,8-Dihydrofolate + H+ + phosphate  (cytosol)
   Genes: ERR1022371.contigs.RAST.CDS.1900 and ERR1022371.contigs.RAST.CDS.1900

5. dihydrofolate reductase (DHFOR2), EC 1.5.1.3
   7,8-Dihydrofolate + NADP+ ⇌ Folate + NADPH  (cytosol)
   Genes: ERR1022371.contigs.RAST.CDS.603

6. Dihydrofolate Reductase (DHFR), EC 1.5.1.3
   7,8-Dihydrofolate + H+ + NADPH ⇌ NADP+ + 5,6,7,8-Tetrahydrofolate  (cytosol)
   Genes: ERR1022371.contigs.RAST.CDS.603

7. TetrahydrofolateL-glutamate gamma-ligase (ADP-forming) (FPGS_tm), EC 6.3.2.17
   ATP + L-glutamate + 5,6,7,8-Tetrahydrofolate → ADP + H+ + phosphate + Tetrahydrofolyl-[Glu](2)  (cytosol)
   Genes: ERR1022371.contigs.RAST.CDS.1900 and ERR1022371.contigs.RAST.CDS.1900

8. Formate-Tetrahydrofolate Ligase (FTHFL), EC 6.3.2.17
   ATP + Formate + 5,6,7,8-Tetrahydrofolate → 10-Formyltetrahydrofolate + ADP + phosphate  (cytosol)
   Genes: ERR1022371.contigs.RAST.CDS.2871

9. Folylpolyglutamate Synthetase (10Fthf) (FPGS7), EC 6.3.2.17
   10-Formyltetrahydrofolate + ATP + 4 L-glutamate → 10-formyltetrahydrofolate-[Glu](5) + ADP + 3 H2O + H+ + phosphate  (cytosol)
   Genes: ERR1022371.contigs.RAST.CDS.1900 and ERR1022371.contigs.RAST.CDS.1900

10. Methenyltetrahydrofolate Cyclohydrolase (MTHFC), EC 3.5.4.9
   H2O + 5,10-Methenyltetrahydrofolate ⇌ 10-Formyltetrahydrofolate + H+  (cytosol)
   Genes: ERR1022371.contigs.RAST.CDS.2871 or (ERR1022371.contigs.RAST.CDS.946 and ERR1022371.contigs.RAST.CDS.946)

11. dihydropteroate synthase (FOLD3), EC 2.5.1.15
   2-Amino-4-hydroxy-6-hydroxymethyl-7,8-dihydropteridine diphosphate + 4-Aminobenzoate → Dihydropteroate + Diphosphate  (cytosol)
   Genes: ERR1022371.contigs.RAST.CDS.1160

12. alkaline phosphatase (Dihydroneopterin) (AKP1), EC 3.1.3.1
   7,8-dihydroneopterin 3-triphosphate(4-) + 3 H2O → Dihydroneopterin + 2 H+ + 3 phosphate  (cytosol)
   Genes: ERR1022371.contigs.RAST.CDS.3482 or ERR1022371.contigs.RAST.CDS.1159

13. dihydroneopterin aldolase (DHNPA), EC 4.1.2.25
   Dihydroneopterin → 2-Amino-4-hydroxy-6-hydroxymethyl-7,8-dihydropteridine + glycolaldehyde  (cytosol)
   Genes: ERR1022371.contigs.RAST.CDS.1161

14. 2-amino-4-hydroxy-6-hydroxymethyldihydropteridine diphosphokinase (HPPK), EC 2.7.6.3
   2-Amino-4-hydroxy-6-hydroxymethyl-7,8-dihydropteridine + ATP → 2-Amino-4-hydroxy-6-hydroxymethyl-7,8-dihydropteridine diphosphate + AMP + H+  (cytosol)
   Genes: ERR1022371.contigs.RAST.CDS.1161

15. Formiminotetrahydrofolate Cyclodeaminase (Ec 4.3.1.4) (FORTHFC), EC 3.2.1.18
   5-Formiminotetrahydrofolate + 2 H+ ⇌ 5,10-Methenyltetrahydrofolate + Ammonium  (cytosol)
   Genes: ERR1022371.contigs.RAST.CDS.895

16. Methylenetetrahydrofolate Dehydrogenase (NADP) (MTHFD), EC 1.5.1.5
   5,10-Methylenetetrahydrofolate + NADP+ ⇌ 5,10-Methenyltetrahydrofolate + NADPH  (cytosol)
   Genes: ERR1022371.contigs.RAST.CDS.946 and ERR1022371.contigs.RAST.CDS.946

17. 5-Formethyltetrahydrofolate Cyclo-Ligase (FTHFCL), EC 6.3.3.2
   5-formyltetrahydrofolate(2-) + ATP → ADP + 5,10-Methenyltetrahydrofolate + phosphate  (cytosol)
   Genes: ERR1022371.contigs.RAST.CDS.1433

18. methylenetetrahydrofolate reductase NADPH2 (METFR), EC 1.5.1.20
   5-Methyltetrahydrofolate + NADP+ ⇌ 2 H+ + 5,10-Methylenetetrahydrofolate + NADPH  (cytosol)
   Genes: ERR1022371.contigs.RAST.CDS.1145

19. GTP 7, 8-8, 9-Dihydrolase (r0120), EC 3.5.4.16
   GTP + H2O → Formamidopyrimidine nucleoside triphosphate  (cytosol)
   Genes: ERR1022371.contigs.RAST.CDS.1158 or ERR1022371.contigs.RAST.CDS.321

20. Formamidopyrimidine Nucleoside Triphosphate 7, 8-8, 9-Dihydrolase (r0775), EC 3.5.4.16
   Formamidopyrimidine nucleoside triphosphate + H2O → 2,5-Diaminopyrimidine nucleoside triphosphate + Formate + H+  (cytosol)
   Genes: ERR1022371.contigs.RAST.CDS.1158 or ERR1022371.contigs.RAST.CDS.321

21. GTP 7, 8-8, 9-Dihydrolase (r0777), EC 3.5.4.16
   2,5-Diaminopyrimidine nucleoside triphosphate → 2,5-Diamino-6-(5-triphosphoryl-3,4-trihydroxy-2-oxopentyl)- amino-4-oxopyrimidine  (cytosol)
   Genes: ERR1022371.contigs.RAST.CDS.1158 or ERR1022371.contigs.RAST.CDS.321

22. 2-Amino-4-Hydroxy-6- (Erythro-1, 2, 3-Trihydroxypropyl) Dihydropteridine Triphosphate 7, 8-8, 9-Dihydrolase (r0708), EC 3.5.4.16
   7,8-dihydroneopterin 3-triphosphate(4-) + H2O → 2,5-Diamino-6-(5-triphosphoryl-3,4-trihydroxy-2-oxopentyl)- amino-4-oxopyrimidine  (cytosol)
   Genes: ERR1022371.contigs.RAST.CDS.1158 or ERR1022371.contigs.RAST.CDS.321